Cardiolipin Biosynthesis CL(18:2(9Z,12Z)/14:0/20:3(11Z,14Z,17Z)/18:4(6Z,9Z,12Z,15Z)) (SMP0656550)

Organism: Rattus norvegicus
Category: Metabolite Pathway / Metabolic

Description
Cardiolipin (CL) is an important component of the inner mitochondrial membrane where it constitutes about 20% of the total lipid composition. It is essential for the optimal function of numerous enzymes that are involved in mitochondrial energy metabolism (Wikipedia). Cardiolipin biosynthesis occurs mainly in the mitochondria, but there also exists an alternative synthesis route for CDP-diacylglycerol that takes place in the endoplasmic reticulum. This second route may supplement this pathway. All membrane-localized enzymes are coloured dark green in the image. First, dihydroxyacetone phosphate (or glycerone phosphate) from glycolysis is used by the cytosolic enzyme glycerol-3-phosphate dehydrogenase [NAD(+)] to synthesize sn-glycerol 3-phosphate. Second, the mitochondrial outer membrane enzyme glycerol-3-phosphate acyltransferase esterifies an acyl-group to the sn-1 position of sn-glycerol 3-phosphate to form 1-acyl-sn-glycerol 3-phosphate (lysophosphatidic acid or LPA). Third, the enzyme 1-acyl-sn-glycerol-3-phosphate acyltransferase converts LPA into phosphatidic acid (PA or 1,2-diacyl-sn-glycerol 3-phosphate) by esterifying an acyl-group to the sn-2 position of the glycerol backbone. PA is then transferred to the inner mitochondrial membrane to continue cardiolipin synthesis. Fourth, magnesium-dependent phosphatidate cytidylyltransferase catalyzes the conversion of PA into CDP-diacylglycerol. Fifth, CDP-diacylglycerol--glycerol-3-phosphate 3-phosphatidyltransferase synthesizes phosphatidylglycerophosphate (PGP). Sixth, phosphatidylglycerophosphatase and protein-tyrosine phosphatase dephosphorylates PGP to form phosphatidylglycerol (PG). Last, cardiolipin synthase catalyzes the synthesis of cardiolipin by transferring a phosphatidyl group from a second CDP-diacylglycerol to PG. It requires a divalent metal cation cofactor.

References
PMID 15057822, PMID 22673903, PMID 15489334, PMID 15632090